Nucleotide interconversion in Bifidobacterium adolescentis L2 32
Subsystem of AGORA2 Bifidobacterium adolescentis L2 32, a genome-scale metabolic model of Bifidobacterium adolescentis L2 32, version 2.01. It holds 44 reactions and 35 genes.

1. Adenylate Kinase, EC 2.7.4.3
   AMP + ATP <-> 2 ADP  (cytosol)
   Genes: 411481.5.654_17.peg
   Rhea 12976; KEGG R00127; MetaNetX MNXR95450

2. adenylate kinase (dTTP)
   AMP + dTTP <-> ADP + dTDP  (cytosol)
   Genes: 411481.5.654_17.peg

3. Adentylate Kinase (GTP), EC 2.7.4.10, 2.7.4.4
   AMP + GTP <-> ADP + GDP  (cytosol)
   Genes: 411481.5.654_17.peg
   MetaNetX MNXR95452

4. Adenylate Cyclase, EC 4.6.1.1
   ATP -> 3,5-cyclic AMP(1-) + Diphosphate  (cytosol)
   Genes: (BIFADO_RS03010 or BIFADO_RS01860 or BIFADO_RS03015) or (BIFADO_RS01860 or BIFADO_RS03010 or BIFADO_RS03015)
   Rhea 15392; KEGG R00089; MetaNetX MNXR95444

5. ADPribose Diphosphatase, EC 3.6.1.13
   ADPribose + H2O -> AMP + 2 H+ + alpha-D-Ribose 5-phosphate  (cytosol)
   Genes: BIFADO_RS06600 or WP_003810728.1 or WP_003810691.1 or BIFADO_RS00820
   MetaNetX MNXR95480

6. Adenylosuccinate Synthase, EC 6.3.4.4
   L-aspartate + GTP + IMP -> N6-(1,2-Dicarboxyethyl)-AMP + GDP + 2 H+ + phosphate  (cytosol)
   Genes: 411481.5.356.peg
   Rhea 15756; KEGG R01135; MetaNetX MNXR95495

7. 3, 5-Bisphosphate Nucleotidase, EC 3.1.3.7, 3.1.3.97
   H2O + adenosine 3,5-bismonophosphate(4-) -> AMP + phosphate  (cytosol)
   Rhea 10043; KEGG R00188; MetaNetX MNXR96321

8. ATPcytidine 5-Phosphotransferase, EC 2.7.1.213, 2.7.1.48
   ATP + Cytidine -> ADP + CMP + H+  (cytosol)
   Genes: BIFADO_RS05020
   Rhea 24677; KEGG R00513; MetaNetX MNXR97041

9. cytidine kinase (GTP), EC 2.7.1.213, 2.7.1.48
   Cytidine + GTP -> CMP + GDP + H+  (cytosol)
   Genes: BIFADO_RS05020
   Rhea 28165; KEGG R00517; MetaNetX MNXR97042

10. ITPcytidine 5-phosphotransferase, EC 2.7.4.14
   Cytidine + ITP(3-) -> CMP + H+ + IDP(3-)  (cytosol)
   Genes: BIFADO_RS05905
   MetaNetX MNXR73711

11. Cytidylate Kinase (CMP), EC 2.7.4.14, 2.7.4.25
   ATP + CMP <-> ADP + CDP  (cytosol)
   Genes: BIFADO_RS05905
   Rhea 11603; KEGG R00512; MetaNetX MNXR97047

12. adenylate kinase (CTP)
   AMP + CTP <-> ADP + CDP  (cytosol)
   Genes: 411481.5.654_17.peg

13. Cytidylate Kinase (dCMP), EC 2.7.4.13, 2.7.4.14, 2.7.4.25
   ATP + dCMP <-> ADP + dCDP  (cytosol)
   Genes: BIFADO_RS05905
   Rhea 25097; KEGG R01665; MetaNetX MNXR97053

14. adenylate kinase (dCTP)
   AMP + dCTP <-> ADP + dCDP  (cytosol)
   Genes: 411481.5.654_17.peg

15. Deoxyguanylate Kinase (dGMP:ATP), EC 2.7.4.12, 2.7.4.13, 2.7.4.8
   ATP + dGMP <-> ADP + dGDP  (cytosol)
   Genes: (WP_003808618.1 or BIFADO_RS04520) or (WP_003808618.1 or BIFADO_RS04520)
   Rhea 12700; KEGG R02090; MetaNetX MNXR97320

16. adenylate kinase (dGTP)
   AMP + dGTP <-> ADP + dGDP  (cytosol)
   Genes: 411481.5.654_17.peg

17. Guanosine ribohydrolase, EC 3.2.2.1
   Guanosine + H2O -> Guanine + D-ribose  (cytosol)
   Genes: BIFADO_RS09565 or BIFADO_RS07770
   MetaNetX MNXR69180

18. IMP Dehydrogenase, EC 1.1.1.205
   H2O + IMP + NAD+ -> H+ + NADH + Xanthosine 5-phosphate  (cytosol)
   Genes: 411481.5.1278_19.peg or 411481.5.522_19.peg
   Rhea 11711; KEGG R01130; MetaNetX MNXR100830

19. GMP Synthase, EC 6.3.5.2
   ATP + L-glutamine + H2O + Xanthosine 5-phosphate -> AMP + L-glutamate + GMP + 2 H+ + Diphosphate  (cytosol)
   Genes: 411481.5.1182_17.peg or 411481.5.768_17.peg
   Rhea 11683; KEGG R01231; MetaNetX MNXR100384

20. Guanylate Kinase (GMP:ATP), EC 2.7.4.8
   ATP + GMP <-> ADP + GDP  (cytosol)
   Genes: (BIFADO_RS04520 or WP_003808618.1) or (BIFADO_RS04520 or WP_003808618.1)
   Rhea 20783; KEGG R00332; MetaNetX MNXR100144

21. guanylate kinase (GMPdATP), EC 2.7.4.8
   dATP + GMP <-> dADP + GDP  (cytosol)
   Genes: BIFADO_RS04520 or WP_003808618.1
   MetaNetX MNXR69139

22. adenylate kinase (dATP)
   AMP + dATP <-> ADP + dADP  (cytosol)
   Genes: 411481.5.654_17.peg

23. ATP:AMP Phosphotransferase Ec:2.7.4.11
   ATP + dAMP(2-) <-> ADP + dADP  (cytosol)
   Genes: WP_003808063.1 or BIFADO_RS03425
   MetaNetX MNXR68634

24. Inosine hydrolase, EC 3.2.2.8
   H2O + Inosine -> Hypoxanthine + D-ribose  (cytosol)
   Genes: BIFADO_RS09565 or BIFADO_RS07770
   MetaNetX MNXR69281

25. ATP:nucleoside-phosphate phosphotransferase
   ATP + Nucleoside phosphate <-> ADP + Nucleoside diphosphate  (cytosol)
   Genes: BIFADO_RS04520 or WP_003808618.1

26. ribonucleoside-triphosphate reductase (ATP), EC 1.17.4.2
   ATP + Reduced thioredoxin -> dATP + H2O + Oxidized thioredoxin  (cytosol)
   Genes: BIFADO_RS09870
   KEGG R02014; MetaNetX MNXR104070

27. ribonucleoside-triphosphate reductase (GTP), EC 1.17.4.2
   GTP + Reduced thioredoxin -> dGTP + H2O + Oxidized thioredoxin  (cytosol)
   Genes: BIFADO_RS09870
   KEGG R02020; MetaNetX MNXR104073

28. Nucleoside triphosphate tripolyhydrolase, EC 3.1.5.1
   dGTP + H2O -> Deoxyguanosine + triphosphate(5-)  (cytosol)
   Genes: WP_003808499.1
   MetaNetX MNXR69563

29. adenylate kinase (Inorganic triphosphate), EC 2.7.4.3
   AMP + triphosphate(5-) <-> ADP + Diphosphate  (cytosol)
   Genes: WP_003808063.1 or BIFADO_RS03425
   MetaNetX MNXR480

30. Sulfate Adenylyltransferase, EC 2.7.7.4
   ATP + H+ + sulfate -> 5-adenylyl sulfate(2-) + Diphosphate  (cytosol)
   Genes: 411481.5.389_11.peg or 411481.5.390_4.peg
   KEGG R00529; MetaNetX MNXR104240

31. Thymidylate Synthase, EC 2.1.1.45
   dUMP + 5,10-Methylenetetrahydrofolate -> 7,8-Dihydrofolate + dTMP  (cytosol)
   Genes: 411481.5.703_20.peg
   KEGG R02101; MetaNetX MNXR104889

32. DTMP Kinase, EC 2.7.4.12, 2.7.4.13, 2.7.4.9
   ATP + dTMP -> ADP + dTDP  (cytosol)
   Genes: WP_003807542.1 or BIFADO_RS02465
   Rhea 13520; KEGG R02094; MetaNetX MNXR97804

33. UMP Kinase, EC 2.7.4.14, 2.7.4.22, 2.7.4.4
   ATP + UMP <-> ADP + UDP  (cytosol)
   Genes: (WP_003808063.1 or BIFADO_RS03425) or (WP_003808618.1 or BIFADO_RS04520)
   KEGG R00158; MetaNetX MNXR105118

34. ATP:dUMP Phosphotransferase, EC 3.2.1.18
   ATP + dUMP <-> ADP + dUDP  (cytosol)
   Genes: WP_003808618.1 or BIFADO_RS04520
   MetaNetX MNXR70065

35. adenylate kinase (dUTP)
   AMP + dUTP <-> ADP + dUDP  (cytosol)
   Genes: 411481.5.654_17.peg

36. Guanosine Aminohydrolase, EC 3.5.4.15
   Guanosine + H2O + H+ <-> Ammonium + xanthosine  (cytosol)
   Genes: WP_003809316.1 or BIFADO_RS06035
   KEGG R02145; MetaNetX MNXR105466

37. Xanthosine hydrolase, EC 3.2.2.8
   H2O + xanthosine -> D-ribose + Xanthine  (cytosol)
   Genes: BIFADO_RS07770 or BIFADO_RS09565
   MetaNetX MNXR70077

38. CTP Synthase (NH3), EC 6.3.4.2
   ATP + Ammonium + UTP -> ADP + CTP + 2 H+ + phosphate  (cytosol)
   Genes: BIFADO_RS06450 or (WP_022244996.1 or BIFADO_RS08115)
   Rhea 16600; KEGG R00571; MetaNetX MNXR96944

39. dCTP deaminase, EC 3.5.4.13
   CTP + H2O + H+ -> Ammonium + UTP  (cytosol)
   Genes: WP_034983914.1 or BIFADO_RS00120
   MetaNetX MNXR82167

40. UTPcytidine 5-phosphotransferase, EC 2.7.1.48
   Cytidine + UTP -> CMP + H+ + UDP  (cytosol)
   Genes: BIFADO_RS05020
   MetaNetX MNXR73672

41. ribonucleoside-triphosphate reductase (UTP), EC 1.17.4.2
   Reduced thioredoxin + UTP -> dUTP + H2O + Oxidized thioredoxin  (cytosol)
   Genes: BIFADO_RS09870
   KEGG R02023; MetaNetX MNXR104079

42. Uridine triphosphate:AMP phosphotransferase, EC 2.7.4.10
   AMP + UTP <-> ADP + UDP  (cytosol)
   Genes: 411481.5.654_17.peg
   MetaNetX MNXR73615

43. ribonucleoside-triphosphate reductase (CTP), EC 1.17.4.2
   CTP + Reduced thioredoxin -> dCTP + H2O + Oxidized thioredoxin  (cytosol)
   Genes: BIFADO_RS09870
   KEGG R02022; MetaNetX MNXR104076

44. dCTP deaminase, EC 3.5.4.13
   dCTP + H2O + H+ -> dUTP + Ammonium  (cytosol)
   Genes: BIFADO_RS00120 or WP_034983914.1
   Rhea 22683; KEGG R02325; MetaNetX MNXR97201

Genes: 411481.5.654_17.peg, WP_003808063.1, BIFADO_RS03425, BIFADO_RS03010, BIFADO_RS01860, BIFADO_RS03015, BIFADO_RS06600, WP_003810728.1, WP_003810691.1, BIFADO_RS00820, 411481.5.356.peg, BIFADO_RS06450, WP_022244996.1, BIFADO_RS08115, BIFADO_RS05020, BIFADO_RS05905, BIFADO_RS00120, WP_034983914.1, WP_003808618.1, BIFADO_RS04520, WP_003807542.1, BIFADO_RS02465, 411481.5.1182_17.peg, 411481.5.768_17.peg, BIFADO_RS09565, BIFADO_RS07770, 411481.5.1278_19.peg, 411481.5.522_19.peg, WP_003808499.1, BIFADO_RS09870, 411481.5.389_11.peg, 411481.5.390_4.peg, 411481.5.703_20.peg, WP_003809316.1, BIFADO_RS06035